Lactobacillus spicheri DSM 15429 (Tjmoutinho/Lactobacillus): Fructose and mannose metabolism
Organism: Levilactobacillus spicheri DSM 15429
5 reactions and 6 genes.
The model file names no subsystems; reactions are grouped by the subsystem or pathway that their identifiers have in BiGG, VMH, KEGG or MetaCyc, so a group may be only a fragment of its pathway.

1. ATP:D-glyceraldehyde 3-phosphotransferase (rxn00780_c), EC 2.7.1.28
   ATP + D-Glyceraldehyde <-> ADP + H+ + Glyceraldehyde3-phosphate  (cytosol)
   Genes: 1423805_._4_._peg_._1193

2. D-Glucitol:NAD+ 2-oxidoreductase (rxn00634_c), EC 1.1.1.124, 1.1.1.138, 1.1.1.14
   NAD + Sorbitol <-> NADH + H+ + D-Fructose  (cytosol)
   Genes: 1423805_._4_._peg_._1178

3. ATP:D-fructose 1-phosphotransferase (rxn00627_c), EC 2.7.1.3
   ATP + D-Fructose <-> ADP + H+ + D-fructose-1-phosphate  (cytosol)
   Genes: 1423805_._4_._peg_._249

4. ATP:D-fructose-1-phosphate 6-phosphotransferase (rxn01492_c), EC 2.7.1.56
   ATP + D-fructose-1-phosphate <-> ADP + H+ + D-fructose-1,6-bisphosphate  (cytosol)
   Genes: 1423805_._4_._peg_._388

5. L-Rhamnulose-1-phosphate lactaldehyde-lyase (rxn01621_c), EC 4.1.2.19
   L-Rhamnulose 1-phosphate <-> Glycerone-phosphate + L-Lactaldehyde  (cytosol)
   Genes: 1423805_._4_._peg_._1444 or 1423805_._4_._peg_._2388

Genes: 1423805_._4_._peg_._1193, 1423805_._4_._peg_._388, 1423805_._4_._peg_._249, 1423805_._4_._peg_._1178, 1423805_._4_._peg_._1444, 1423805_._4_._peg_._2388